One subsystem of Path2Models BMID000000140868, a genome-scale metabolic model of Clostridium botulinum (strain 657 / Type Ba4): 26 reactions and 44 genes.
The model assigns no subsystems; reactions are grouped by the KEGG pathway of their KEGG reaction, so a group may be only a fragment of its pathway. Arrows are two-way because the pipeline did not curate directions.

- H(+) + NADH(2-) + 3-phospho-hydroxypyruvate ⇌ 3-phospho-D-glycerate + NAD(+) in the intracellular. 3-Phospho-D-glycerate:NAD+ 2-oxidoreductase (EC 1.1.1.95), encoded by CLJ_B1174.
- 3-phospho-D-glycerate ⇌ 2-phospho-D-glycerate in the intracellular. 2-Phospho-D-glycerate 2,3-phosphomutase (EC 5.4.2.1, 5.4.2.4), encoded by CLJ_B0277 or MetaCyc_GCP3_795_MONOMER or MetaCyc_GCP3_268_MONOMER.
- H(+) + 3-phospho-D-glycerate + ADP ⇌ D-glycerate + ATP in the intracellular. ATP:(R)-glycerate 3-phosphotransferase (EC 2.7.1.31), encoded by CLJ_B2445 or MetaCyc_GCP3_2416_MONOMER.
- H(+) + NADH(2-) + L-aspartate 4-semialdehyde ⇌ L-homoserine zwitterion + NAD(+) in the intracellular. L-Homoserine:NAD+ oxidoreductase (EC 1.1.1.3), encoded by CLJ_B1750 or CLJ_B2061.
- H(+) + O-phosphonato-L-homoserine(2-) + ADP ⇌ ATP + L-homoserine zwitterion in the intracellular. ATP:L-homoserine O-phosphotransferase (EC 2.7.1.39), encoded by CLJ_B1748 or MetaCyc_GCP3_1722_MONOMER.
- H(+) + L-aspartate 4-semialdehyde + NADPH ⇌ L-homoserine zwitterion + NADP(+) in the intracellular. L-homoserine:NADP+ oxidoreductase (EC 1.1.1.3), encoded by CLJ_B1750 or CLJ_B2061 or MetaCyc_GCP3_1724_MONOMER or MetaCyc_GCP3_2035_MONOMER.
- H(+) + 4-phosphonato-L-aspartic acid(2-) + NADPH ⇌ L-aspartate 4-semialdehyde + NADP(+) + phosphate in the intracellular. L-Aspartate-4-semialdehyde:NADP+ oxidoreductase (phosphorylating) (EC 1.2.1.11), encoded by CLJ_B3423 or MetaCyc_GCP3_3383_MONOMER.
- H(+) + NADH(2-) + lipoylprotein ⇌ dihydrolipoylprotein + NAD(+) in the intracellular. dihydrolipoylprotein:NAD+ oxidoreductase (EC 1.8.1.4), encoded by CLJ_B0772 or CLJ_B1743.
- NH4(+) + dihydrolipoylprotein + (6R)-5,10-methylenetetrahydrofolate ⇌ (6S)-5,6,7,8-tetrahydrofolate + S(8)-aminomethyldihydrolipoylprotein in the intracellular. S-aminomethyldihydrolipoylprotein:(6S)-tetrahydrofolate aminomethyltransferase (ammonia-forming) (EC 2.1.2.10), encoded by CLJ_B0768 or CLJ_B2825.
- CO(2) + S(8)-aminomethyldihydrolipoylprotein ⇌ glycine + lipoylprotein in the intracellular. glycine:lipoylprotein oxidoreductase (decarboxylating and acceptor-aminomethylating) (EC 1.4.4.2), encoded by CLJ_B0770 or CLJ_B0771.
- glycine + acetaldehyde ⇌ L-allothreonine zwitterion in the intracellular. L-Allothreonine acetaldehyde-lyase (EC 4.1.2.48, 4.1.2.49, 4.1.2.5), encoded by CLJ_B2444 or MetaCyc_GCP3_2414_MONOMER.
- (6R)-5,10-methylenetetrahydrofolate + H2O + glycine ⇌ L-serine + (6S)-5,6,7,8-tetrahydrofolate in the intracellular. 5,10-Methylenetetrahydrofolate:glycine hydroxymethyltransferase (EC 2.1.2.1), encoded by CLJ_B2825 or CLJ_B0768 or MetaCyc_GCP3_2792_MONOMER.
- NH4(+) + pyruvate ⇌ L-serine in the intracellular. L-serine ammonia-lyase (EC 4.2.1.13, 4.3.1.15, 4.3.1.17, 4.3.1.19), encoded by CLJ_B1255 or CLJ_B1256 or CLJ_B3814 or MetaCyc_GCP3_1236_MONOMER or MetaCyc_GCP3_1237_MONOMER.
- H(+) + CMP + 3-sn-phosphatidyl-L-serine ⇌ a CDP-diacylglycerol + L-serine in the intracellular. CDP-diacylglycerol:L-serine 3-phosphatidyltransferase (EC 2.7.8.8), encoded by CLJ_B0245 or MetaCyc_GCP3_237_MONOMER.
- L-serine + glyoxylate ⇌ glycine + 3-hydroxypyruvate in the intracellular. L-Serine:glyoxylate aminotransferase (EC 2.6.1.45), encoded by CLJ_B2825.
- glycine + acetaldehyde ⇌ L-threonine zwitterion in the intracellular. L-threonine acetaldehyde-lyase (glycine-forming) (EC 4.1.2.48, 4.1.2.5), encoded by CLJ_B2444 or MetaCyc_GCP3_2414_MONOMER.
- NH4(+) + 2-oxobutanoate ⇌ L-threonine zwitterion in the intracellular. L-threonine ammonia-lyase (2-oxobutanoate-forming) (EC 4.3.1.19), encoded by CLJ_B3814 or MetaCyc_GCP3_3767_MONOMER.
- O-phosphonato-L-homoserine(2-) + H2O ⇌ L-threonine zwitterion + phosphate in the intracellular. O-phospho-L-homoserine phosphate-lyase (adding water;L-threonine-forming) (EC 4.2.3.1, 4.2.99.2), encoded by CLJ_B1747 or MetaCyc_GCP3_1721_MONOMER.
- 2 H(+) + NADH(2-) + L-2-amino-3-oxobutanoate ⇌ L-threonine zwitterion + NAD(+) in the intracellular. L-threonine:NAD+ oxidoreductase (EC 1.1.1.103), encoded by MetaCyc_GCP3_2397_MONOMER.
- H2O + sarcosine + dioxygen ⇌ hydrogen peroxide + glycine + formaldehyde in the intracellular. sarcosine:oxygen oxidoreductase (demethylating) (EC 1.5.3.1), no gene assigned.
- H2O + L-cystathionine dizwitterion ⇌ homocysteine zwitterion + L-serine in the intracellular. L-serine hydro-lyase (adding homocysteine; L-cystathionine-forming) (EC 4.2.1.22), encoded by MetaCyc_GCP3_773_MONOMER or MetaCyc_GCP3_2036_MONOMER.
- homocysteine zwitterion + betaine ⇌ N,N-dimethylglycine zwitterion + L-methionine zwitterion in the intracellular. Trimethylaminoacetate:L-homosysteine S-methyltransferase (EC 2.1.1.5), encoded by CLJ_B1734.
- ATP + L-aspartate(1-) ⇌ 4-phosphonato-L-aspartic acid(2-) + ADP in the intracellular. ATP:L-aspartate 4-phosphotransferase (EC 2.7.2.4), encoded by CLJ_B1749 or CLJ_B2634 or CLJ_B3619 or MetaCyc_GCP3_1723_MONOMER or MetaCyc_GCP3_2602_MONOMER or MetaCyc_GCP3_3576_MONOMER.
- H2O + creatine zwitterion ⇌ urea + sarcosine in the intracellular. Creatine amidinohydrolase (EC 3.5.3.3), no gene assigned.
- H2O + L-cystathionine dizwitterion ⇌ NH4(+) + 2-oxobutanoate + L-cysteine zwitterion in the intracellular. L-cystathionine cysteine-lyase (deaminating; 2-oxobutanoate-forming) (EC 4.4.1.1), encoded by MetaCyc_GCP3_2036_MONOMER.
- NH4(+) + hydrogen peroxide + methylglyoxal ⇌ ammonioacetone + H2O + dioxygen in the intracellular. aminoacetone:oxygen oxidoreductase(deaminating) (EC 1.4.3.21, 1.4.3.4), encoded by CLJ_B1237.

Subsystem: Glycine, serine and threonine metabolism